Biosynthesis of cofactors - Synechococcus elongatus PCC 7942 = FACHB-805 (part 1 of 2)
KEGG pathway syf01240
Organism: Synechococcus elongatus PCC 7942 = FACHB-805 (Prokaryotes > Bacteria > Cyanobacteriota > Synechococcus)
Projected from a reference pathway through KEGG orthologs, so not all of it need apply to this organism.
Class: Pathway map

Heme biosynthesis, plants and bacteria, glutamate => heme (module M00121, complete in this genome):
1) L-Glutamate => L-Glutamyl-tRNA(Glu). tRNA(Glu) + L-Glutamate + ATP <=> L-Glutamyl-tRNA(Glu) + Diphosphate + AMP (R05578, EC 6.1.1.17). Catalysed by glutamyl-tRNA synthetase: Synpcc7942_2393.
2) L-Glutamyl-tRNA(Glu) => (S)-4-Amino-5-oxopentanoate. L-Glutamyl-tRNA(Glu) + NADPH + H+ <=> (S)-4-Amino-5-oxopentanoate + tRNA(Glu) + NADP+ (R04109, EC 1.2.1.70). Catalysed by glutamyl-tRNA reductase: Synpcc7942_0504.
3) (S)-4-Amino-5-oxopentanoate => 5-Aminolevulinate. 5-Aminolevulinate <=> (S)-4-Amino-5-oxopentanoate (R02272, EC 5.4.3.8). Catalysed by glutamate-1-semialdehyde 2,1-aminomutase: Synpcc7942_0645.
4) 5-Aminolevulinate => Porphobilinogen. 2 5-Aminolevulinate <=> Porphobilinogen + 2 H2O (R00036, EC 4.2.1.24). Catalysed by porphobilinogen synthase: Synpcc7942_1792.
5) Porphobilinogen => Hydroxymethylbilane. 4 Porphobilinogen + H2O <=> Hydroxymethylbilane + 4 Ammonia (R00084, EC 2.5.1.61). Catalysed by hydroxymethylbilane synthase: Synpcc7942_0967.
6) Hydroxymethylbilane => Uroporphyrinogen III. Hydroxymethylbilane <=> Uroporphyrinogen III + H2O (R03165, EC 4.2.1.75). Catalysed by uroporphyrinogen-III synthase: Synpcc7942_0272.
7) Uroporphyrinogen III => Coproporphyrinogen III. Uroporphyrinogen III <=> Coproporphyrinogen III + 4 CO2 (R03197, EC 4.1.1.37). Catalysed by uroporphyrinogen decarboxylase: Synpcc7942_1086.
8) Coproporphyrinogen III => Protoporphyrinogen IX. Coproporphyrinogen III + Oxygen <=> Protoporphyrinogen IX + 2 CO2 + 2 H2O (R03220, EC 1.3.3.3). Catalysed by coproporphyrinogen III oxidase: Synpcc7942_0674.
9) Protoporphyrinogen IX => Protoporphyrin. Protoporphyrinogen IX + 3 Acceptor <=> Protoporphyrin + 3 Reduced acceptor (R12605, EC 1.3.99.-). Catalysed by protoporphyrinogen IX oxidase: Synpcc7942_0849.
10) Protoporphyrin => Heme. Protoporphyrin + Fe2+ <=> Heme + 2 H+ (R00310, EC 4.98.1.1). Catalysed by protoporphyrin/coproporphyrin ferrochelatase: Synpcc7942_0137.

Pimeloyl-ACP biosynthesis, BioC-BioH pathway, malonyl-ACP => pimeloyl-ACP (module M00572, complete in this genome):
1) Malonyl-[acyl-carrier protein] => Malonyl-[acp] methyl ester. S-Adenosyl-L-methionine + Malonyl-[acyl-carrier protein] <=> S-Adenosyl-L-homocysteine + Malonyl-[acp] methyl ester (R09543, EC 2.1.1.197). Catalysed by malonyl-CoA O-methyltransferase: Synpcc7942_0029.
2) Malonyl-[acp] methyl ester => 3-Ketoglutaryl-[acp] methyl ester. Malonyl-[acp] methyl ester + Malonyl-[acyl-carrier protein] <=> 3-Ketoglutaryl-[acp] methyl ester + CO2 + Acyl-carrier protein (R10115, EC 2.3.1.179). Catalysed by 3-oxoacyl-[acyl-carrier-protein] synthase II: Synpcc7942_0537.
3) 3-Ketoglutaryl-[acp] methyl ester => 3-Hydroxyglutaryl-[acp] methyl ester. 3-Ketoglutaryl-[acp] methyl ester + NADPH + H+ <=> 3-Hydroxyglutaryl-[acp] methyl ester + NADP+ (R10116, EC 1.1.1.100). Catalysed by 3-oxoacyl-[acyl-carrier protein] reductase: Synpcc7942_0684.
4) 3-Hydroxyglutaryl-[acp] methyl ester => Enoylglutaryl-[acp] methyl ester. 3-Hydroxyglutaryl-[acp] methyl ester <=> Enoylglutaryl-[acp] methyl ester + H2O (R10117, EC 4.2.1.59). Catalysed by 3-hydroxyacyl-[acyl-carrier-protein] dehydratase: Synpcc7942_0930.
5) Enoylglutaryl-[acp] methyl ester => Glutaryl-[acp] methyl ester. Enoylglutaryl-[acp] methyl ester + NADPH + H+ <=> Glutaryl-[acp] methyl ester + NADP+ (R10118, EC 1.3.1.10). Catalysed by enoyl-[acyl-carrier protein] reductase I: Synpcc7942_0126.
6) Glutaryl-[acp] methyl ester => 3-Ketopimeloyl-[acp] methyl ester. Glutaryl-[acp] methyl ester + Malonyl-[acyl-carrier protein] <=> 3-Ketopimeloyl-[acp] methyl ester + CO2 + Acyl-carrier protein (R10119, EC 2.3.1.179). Catalysed by 3-oxoacyl-[acyl-carrier-protein] synthase II: Synpcc7942_0537.
7) 3-Ketopimeloyl-[acp] methyl ester => 3-Hydroxypimeloyl-[acp] methyl ester. 3-Ketopimeloyl-[acp] methyl ester + NADPH + H+ <=> 3-Hydroxypimeloyl-[acp] methyl ester + NADP+ (R10120, EC 1.1.1.100). Catalysed by 3-oxoacyl-[acyl-carrier protein] reductase: Synpcc7942_0684.
8) 3-Hydroxypimeloyl-[acp] methyl ester => Enoylpimeloyl-[acp] methyl ester. 3-Hydroxypimeloyl-[acp] methyl ester <=> Enoylpimeloyl-[acp] methyl ester + H2O (R10121, EC 4.2.1.59). Catalysed by 3-hydroxyacyl-[acyl-carrier-protein] dehydratase: Synpcc7942_0930.
9) Enoylpimeloyl-[acp] methyl ester => Pimeloyl-[acyl-carrier protein] methyl ester. Enoylpimeloyl-[acp] methyl ester + NADPH + H+ <=> Pimeloyl-[acyl-carrier protein] methyl ester + NADP+ (R10122, EC 1.3.1.10). Catalysed by enoyl-[acyl-carrier protein] reductase I: Synpcc7942_0126.
10) Pimeloyl-[acyl-carrier protein] methyl ester => Pimeloyl-[acyl-carrier protein]. Pimeloyl-[acyl-carrier protein] methyl ester + H2O <=> Pimeloyl-[acyl-carrier protein] + Methanol (R09725, EC 3.1.1.85). Catalysed by pimeloyl-[acyl-carrier protein] methyl ester esterase: Synpcc7942_0028.

Pyrimidine ribonucleotide biosynthesis, UMP => UDP/UTP,CDP/CTP (module M00052, complete in this genome):
1) UMP <=> UDP. ATP + UMP <=> ADP + UDP (R00158, EC 2.7.4.22). Catalysed by uridylate kinase: Synpcc7942_0506.
2) UDP <=> UTP. ATP + UDP <=> ADP + UTP (R00156, EC 2.7.4.6). Catalysed by nucleoside-diphosphate kinase: Synpcc7942_2497.
3) UTP => CTP. ATP + UTP + Ammonia <=> ADP + Orthophosphate + CTP (R00571, EC 6.3.4.2). Catalysed by CTP synthase: Synpcc7942_1954. Alternatively: ATP + UTP + L-Glutamine + H2O <=> ADP + Orthophosphate + CTP + L-Glutamate (R00573, EC 6.3.4.2). Catalysed by CTP synthase: Synpcc7942_1954.
4) CTP <=> CDP. ATP + CDP <=> ADP + CTP (R00570, EC 2.7.4.6). Catalysed by nucleoside-diphosphate kinase: Synpcc7942_2497.

NAD biosynthesis, aspartate => quinolinate => NAD (module M00115, complete in this genome):
1) L-Aspartate => Iminoaspartate. L-Aspartate + Oxygen <=> Iminoaspartate + Hydrogen peroxide (R00481, EC 1.4.3.16). Catalysed by L-aspartate oxidase: Synpcc7942_1881.
2) Iminoaspartate => Quinolinate. Quinolinate + 2 H2O + Orthophosphate <=> Iminoaspartate + Glycerone phosphate (R04292, EC 2.5.1.72). Catalysed by quinolinate synthase: Synpcc7942_1448.
3) Quinolinate => Nicotinate D-ribonucleotide. Nicotinate D-ribonucleotide + Diphosphate + CO2 <=> Quinolinate + 5-Phospho-alpha-D-ribose 1-diphosphate (R03348, EC 2.4.2.19). Catalysed by nicotinate-nucleotide pyrophosphorylase (carboxylating): Synpcc7942_0951.
4) Nicotinate D-ribonucleotide => Deamino-NAD+. ATP + Nicotinate D-ribonucleotide <=> Diphosphate + Deamino-NAD+ (R03005, EC 2.7.7.18). Catalysed by nicotinate-nucleotide adenylyltransferase: Synpcc7942_0106.
5) Deamino-NAD+ => NAD+. ATP + Deamino-NAD+ + L-Glutamine + H2O <=> AMP + Diphosphate + NAD+ + L-Glutamate (R00257, EC 6.3.5.1). Catalysed by NAD+ synthase (glutamine-hydrolysing): Synpcc7942_0105.

Coenzyme A biosynthesis, pantothenate => CoA (module M00120, complete in this genome):
1) Pantothenate => D-4'-Phosphopantothenate. ATP + Pantothenate <=> ADP + D-4'-Phosphopantothenate (R03018, EC 2.7.1.33). Catalysed by type III pantothenate kinase: Synpcc7942_1808.
2) D-4'-Phosphopantothenate => (R)-4'-Phosphopantothenoyl-L-cysteine. CTP + D-4'-Phosphopantothenate + L-Cysteine <=> CMP + Diphosphate + (R)-4'-Phosphopantothenoyl-L-cysteine (R04231, EC 6.3.2.5). Catalysed by phosphopantothenoylcysteine decarboxylase / phosphopantothenate---cysteine ligase: Synpcc7942_0292.
3) (R)-4'-Phosphopantothenoyl-L-cysteine => Pantetheine 4'-phosphate. (R)-4'-Phosphopantothenoyl-L-cysteine <=> Pantetheine 4'-phosphate + CO2 (R03269, EC 4.1.1.36). Catalysed by phosphopantothenoylcysteine decarboxylase / phosphopantothenate---cysteine ligase: Synpcc7942_0292.
4) Pantetheine 4'-phosphate => Dephospho-CoA. ATP + Pantetheine 4'-phosphate <=> Diphosphate + Dephospho-CoA (R03035, EC 2.7.7.3). Catalysed by pantetheine-phosphate adenylyltransferase: Synpcc7942_2007.
5) Dephospho-CoA => CoA. ATP + Dephospho-CoA <=> ADP + CoA (R00130, EC 2.7.1.24). Catalysed by dephospho-CoA kinase: Synpcc7942_0273.

Biotin biosynthesis, pimeloyl-ACP/CoA => biotin (module M00123, complete in this genome):
1) Pimeloyl-[acyl-carrier protein] => 8-Amino-7-oxononanoate. Pimeloyl-[acyl-carrier protein] + L-Alanine <=> 8-Amino-7-oxononanoate + Acyl-carrier protein + CO2 (R10124, EC 2.3.1.47). Catalysed by 8-amino-7-oxononanoate synthase: Synpcc7942_0027.
2) New starting compound: Pimeloyl-CoA => 8-Amino-7-oxononanoate. Pimeloyl-CoA + L-Alanine <=> 8-Amino-7-oxononanoate + CoA + CO2 (R03210, EC 2.3.1.47). Catalysed by 8-amino-7-oxononanoate synthase: Synpcc7942_0027.
3) 8-Amino-7-oxononanoate => 7,8-Diaminononanoate. S-Adenosyl-L-methionine + 8-Amino-7-oxononanoate <=> S-Adenosyl-4-methylthio-2-oxobutanoate + 7,8-Diaminononanoate (R03231, EC 2.6.1.62). Catalysed by adenosylmethionine---8-amino-7-oxononanoate aminotransferase: Synpcc7942_0031.
4) 7,8-Diaminononanoate => Dethiobiotin. ATP + 7,8-Diaminononanoate + CO2 <=> ADP + Orthophosphate + Dethiobiotin (R03182, EC 6.3.3.3). Catalysed by dethiobiotin synthetase: Synpcc7942_0030.
5) Dethiobiotin => Biotin. Dethiobiotin + Sulfur donor + 2 S-Adenosyl-L-methionine + 2 e- + 2 H+ <=> Biotin + 2 L-Methionine + 2 5'-Deoxyadenosine (R01078, EC 2.8.1.6). Catalysed by biotin synthase: Synpcc7942_0419.

Adenine ribonucleotide biosynthesis, IMP => ADP,ATP (module M00049, complete in this genome):
1) IMP => N6-(1,2-Dicarboxyethyl)-AMP. GTP + IMP + L-Aspartate <=> GDP + Orthophosphate + N6-(1,2-Dicarboxyethyl)-AMP (R01135, EC 6.3.4.4). Catalysed by adenylosuccinate synthase: Synpcc7942_2409.
2) N6-(1,2-Dicarboxyethyl)-AMP => AMP. N6-(1,2-Dicarboxyethyl)-AMP <=> Fumarate + AMP (R01083, EC 4.3.2.2). Catalysed by adenylosuccinate lyase: Synpcc7942_0315.
3) AMP => ADP. ATP + AMP <=> 2 ADP (R00127, EC 2.7.4.3). Catalysed by adenylate kinase: Synpcc7942_2213.
4) ADP => ATP. ATP + NDP <=> ADP + Nucleoside triphosphate (R00331, EC 2.7.4.6). Catalysed by nucleoside-diphosphate kinase: Synpcc7942_2497.

Lipoic acid biosynthesis, plants and bacteria, octanoyl-ACP => dihydrolipoyl-E2/H (module M00881, complete in this genome):
1) Octanoyl-[acp] => [Lipoyl-carrier protein E2]-N6-octanoyl-L-lysine. Octanoyl-[acp] + Lipoyl-carrier protein E2 <=> [Lipoyl-carrier protein E2]-N6-octanoyl-L-lysine + Acyl-carrier protein (R12427, EC 2.3.1.181). Catalysed by lipoyl(octanoyl) transferase: Synpcc7942_2353.
2) [Lipoyl-carrier protein E2]-N6-octanoyl-L-lysine => Enzyme N6-(dihydrolipoyl)lysine. [Lipoyl-carrier protein E2]-N6-octanoyl-L-lysine + [Fe-S] cluster scaffold protein carrying a [4Fe-4S]2+ cluster + 2 S-Adenosyl-L-methionine + 2 Reduced [2Fe-2S] ferredoxin + 8 H+ <=> Enzyme N6-(dihydrolipoyl)lysine + [Fe-S] cluster scaffold protein + 2 Hydrogen sulfide + 4 Fe2+ + 2 L-Methionine + 2 5'-Deoxyadenosine + 2 Oxidized [2Fe-2S] ferredoxin (R12423, EC 2.8.1.8). Catalysed by lipoyl synthase: Synpcc7942_0542, Synpcc7942_1507.
3) From the substrate of step 1: Octanoyl-[acp] => [Glycine cleavage system H]-N6-octanoyl-L-lysine. Octanoyl-[acp] + Glycine cleavage system H <=> [Glycine cleavage system H]-N6-octanoyl-L-lysine + Acyl-carrier protein (R12428, EC 2.3.1.181). Catalysed by lipoyl(octanoyl) transferase: Synpcc7942_2353.
4) [Glycine cleavage system H]-N6-octanoyl-L-lysine => Dihydrolipoylprotein. [Glycine cleavage system H]-N6-octanoyl-L-lysine + [Fe-S] cluster scaffold protein carrying a [4Fe-4S]2+ cluster + 2 S-Adenosyl-L-methionine + 2 Reduced [2Fe-2S] ferredoxin + 8 H+ <=> Dihydrolipoylprotein + [Fe-S] cluster scaffold protein + 2 Hydrogen sulfide + 4 Fe2+ + 2 L-Methionine + 2 5'-Deoxyadenosine + 2 Oxidized [2Fe-2S] ferredoxin (R12424, EC 2.8.1.8). Catalysed by lipoyl synthase: Synpcc7942_0542, Synpcc7942_1507.

Cobalamin biosynthesis, anaerobic, uroporphyrinogen III => sirohydrochlorin => cobyrinate a,c-diamide (module M00924, partly present):
1) Uroporphyrinogen III => Precorrin 2. 2 S-Adenosyl-L-methionine + Uroporphyrinogen III <=> 2 S-Adenosyl-L-homocysteine + Precorrin 2 (R03194, EC 2.1.1.107). Catalysed by uroporphyrin-III C-methyltransferase: Synpcc7942_0271, Synpcc7942_2610.
2) Precorrin 2 => Sirohydrochlorin. Reaction R03947. No gene is listed for this step.
3) Sirohydrochlorin => Cobalt-sirohydrochlorin. Reaction R05807. No gene is listed for this step.
4) Cobalt-sirohydrochlorin => Cobalt-factor III. Cobalt-sirohydrochlorin + S-Adenosyl-L-methionine <=> Cobalt-factor III + S-Adenosyl-L-homocysteine (R05808, EC 2.1.1.151). Catalysed by precorrin-2/cobalt-factor-2 C20-methyltransferase: Synpcc7942_1853.
5) Cobalt-factor III => Cobalt-precorrin 4. S-Adenosyl-L-methionine + Cobalt-factor III + Reduced acceptor <=> S-Adenosyl-L-homocysteine + Cobalt-precorrin 4 + Acceptor (R11580, EC 2.1.1.272). Catalysed by cobalt-precorrin 5A hydrolase / cobalt-factor III methyltransferase / precorrin-3B C17-methyltransferase: Synpcc7942_1854.
6) Cobalt-precorrin 4 => Cobalt-precorrin 5A. Cobalt-precorrin 4 + S-Adenosyl-L-methionine <=> Cobalt-precorrin 5A + S-Adenosyl-L-homocysteine (R05810, EC 2.1.1.271). Catalysed by precorrin-4/cobalt-precorrin-4 C11-methyltransferase: Synpcc7942_1229.
7) Cobalt-precorrin 5A => Cobalt-precorrin 5B. Cobalt-precorrin 5A + H2O <=> Cobalt-precorrin 5B + Acetaldehyde (R07772, EC 3.7.1.12). Catalysed by cobalt-precorrin 5A hydrolase / cobalt-factor III methyltransferase / precorrin-3B C17-methyltransferase: Synpcc7942_1854.
8) Cobalt-precorrin 5B => Cobalt-precorrin 6. Cobalt-precorrin 5B + S-Adenosyl-L-methionine <=> Cobalt-precorrin 6 + S-Adenosyl-L-homocysteine (R07773, EC 2.1.1.195). Catalysed by cobalt-precorrin-5B (C1)-methyltransferase: Synpcc7942_0190.
9) Cobalt-precorrin 6 => Cobalt-dihydro-precorrin 6. Cobalt-precorrin 6 + NADH + H+ <=> Cobalt-dihydro-precorrin 6 + NAD+ (R05812, EC 1.3.1.106). Catalysed by precorrin-6A/cobalt-precorrin-6A reductase: Synpcc7942_0021.
10) Cobalt-dihydro-precorrin 6 => Cobalt-precorrin 7. Cobalt-dihydro-precorrin 6 + S-Adenosyl-L-methionine <=> Cobalt-precorrin 7 + S-Adenosyl-L-homocysteine + CO2 (R07774, EC 2.1.1.196). Catalysed by precorrin-6B C5,15-methyltransferase / cobalt-precorrin-6B C5,C15-methyltransferase: Synpcc7942_1850; cobalt-precorrin-6B (C15)-methyltransferase: Synpcc7942_0706.
11) Cobalt-precorrin 7 => Cobalt-precorrin 8. Cobalt-precorrin 7 + S-Adenosyl-L-methionine <=> Cobalt-precorrin 8 + S-Adenosyl-L-homocysteine (R07775, EC 2.1.1.289). Catalysed by precorrin-6B C5,15-methyltransferase / cobalt-precorrin-6B C5,C15-methyltransferase: Synpcc7942_1850.
12) Cobalt-precorrin 8 <=> Cobyrinate (R05814, EC 5.4.99.60). Catalysed by precorrin-8X/cobalt-precorrin-8 methylmutase: Synpcc7942_1852.
13) Cobyrinate => Cob(II)yrinate a,c diamide. Cobyrinate + 2 L-Glutamine + 2 ATP + 2 H2O <=> Cob(II)yrinate a,c diamide + 2 L-Glutamate + 2 ADP + 2 Orthophosphate (R05815, EC 6.3.5.11). Catalysed by cobyrinic acid a,c-diamide synthase: Synpcc7942_1855.

Phylloquinone biosynthesis, chorismate (+ phytyl-PP) => phylloquinol (module M00932, partly present):
1) Chorismate <=> Isochorismate (R01717, EC 5.4.4.2). Catalysed by menaquinone-specific isochorismate synthase: Synpcc7942_2188.
2) Isochorismate => 2-Succinyl-5-enolpyruvyl-6-hydroxy-3-cyclohexene-1-carboxylate. Isochorismate + 2-Oxoglutarate <=> 2-Succinyl-5-enolpyruvyl-6-hydroxy-3-cyclohexene-1-carboxylate + CO2 (R08165, EC 2.2.1.9). Catalysed by 2-succinyl-5-enolpyruvyl-6-hydroxy-3-cyclohexene-1-carboxylate synthase: Synpcc7942_1435.
3) 2-Succinyl-5-enolpyruvyl-6-hydroxy-3-cyclohexene-1-carboxylate => (1R,6R)-6-Hydroxy-2-succinylcyclohexa-2,4-diene-1-carboxylate. Reaction R08166. No gene is listed for this step.
4) (1R,6R)-6-Hydroxy-2-succinylcyclohexa-2,4-diene-1-carboxylate => 2-Succinylbenzoate. 2-Succinylbenzoate + H2O <=> (1R,6R)-6-Hydroxy-2-succinylcyclohexa-2,4-diene-1-carboxylate (R04031, EC 4.2.1.113). Catalysed by o-succinylbenzoate synthase: Synpcc7942_1020.
5) 2-Succinylbenzoate => 2-Succinylbenzoyl-CoA. ATP + 2-Succinylbenzoate + CoA <=> AMP + Diphosphate + 2-Succinylbenzoyl-CoA (R04030, EC 6.2.1.26). Catalysed by o-succinylbenzoate---CoA ligase: Synpcc7942_1021.
6) 2-Succinylbenzoyl-CoA => 1,4-Dihydroxy-2-naphthoyl-CoA. 2-Succinylbenzoyl-CoA <=> 1,4-Dihydroxy-2-naphthoyl-CoA + H2O (R07263, EC 4.1.3.36). Catalysed by naphthoate synthase: Synpcc7942_0597.
7) 1,4-Dihydroxy-2-naphthoyl-CoA => 1,4-Dihydroxy-2-naphthoate. 1,4-Dihydroxy-2-naphthoyl-CoA + H2O <=> 1,4-Dihydroxy-2-naphthoate + CoA (R07262, EC 3.1.2.28). Catalysed by 1,4-dihydroxy-2-naphthoyl-CoA hydrolase: Synpcc7942_1744.
8) 1,4-Dihydroxy-2-naphthoate => 2-Carboxy-1,4-naphthoquinone. Reaction R12254. No gene is listed for this step.
9) 2-Carboxy-1,4-naphthoquinone + Phytyl diphosphate => 2-Phytyl-1,4-naphthoquinone. Phytyl diphosphate + 2-Carboxy-1,4-naphthoquinone <=> 2-Phytyl-1,4-naphthoquinone + Diphosphate + CO2 (R12255, EC 2.5.1.130). Catalysed by 2-carboxy-1,4-naphthoquinone phytyltransferase: Synpcc7942_1366.
10) 2-Phytyl-1,4-naphthoquinone => Demethylphylloquinol. 2-Phytyl-1,4-naphthoquinone + NADPH + H+ <=> Demethylphylloquinol + NADP+ (R11061, EC 1.6.5.12). Catalysed by demethylphylloquinone reductase: Synpcc7942_2508.
11) Demethylphylloquinol => Phylloquinol. Demethylphylloquinol + S-Adenosyl-L-methionine <=> Phylloquinol + S-Adenosyl-L-homocysteine (R04994, EC 2.1.1.329). Catalysed by demethylphylloquinol methyltransferase: Synpcc7942_1099.

Cobalamin biosynthesis, aerobic, uroporphyrinogen III => precorrin 2 => cobyrinate a,c-diamide (module M00925, partly present):
1) Uroporphyrinogen III => Precorrin 2. Reaction R03194 (Synpcc7942_0271, Synpcc7942_2610), as in step 1 of module M00924.
2) Precorrin 2 => Precorrin 3A. S-Adenosyl-L-methionine + Precorrin 2 <=> S-Adenosyl-L-homocysteine + Precorrin 3A + H+ (R03948, EC 2.1.1.130). Catalysed by precorrin-2/cobalt-factor-2 C20-methyltransferase: Synpcc7942_1853.
3) Precorrin 3A => Precorrin 3B. Reaction R05217. No gene is listed for this step.
4) Precorrin 3B => Precorrin 4. S-Adenosyl-L-methionine + Precorrin 3B <=> S-Adenosyl-L-homocysteine + Precorrin 4 (R05180, EC 2.1.1.131). Catalysed by cobalt-precorrin 5A hydrolase / cobalt-factor III methyltransferase / precorrin-3B C17-methyltransferase: Synpcc7942_1854.
5) Precorrin 4 => Precorrin 5. S-Adenosyl-L-methionine + Precorrin 4 <=> S-Adenosyl-L-homocysteine + Precorrin 5 (R05181, EC 2.1.1.133). Catalysed by precorrin-4/cobalt-precorrin-4 C11-methyltransferase: Synpcc7942_1229.
6) Precorrin 5 => Precorrin 6X. Reaction R05219. No gene is listed for this step.
7) Precorrin 6X => Precorrin 6Y. Precorrin 6Y + NADP+ <=> Precorrin 6X + NADPH + H+ (R05150, EC 1.3.1.54). Catalysed by precorrin-6A/cobalt-precorrin-6A reductase: Synpcc7942_0021.
8) Precorrin 6Y => Precorrin 8X. 2 S-Adenosyl-L-methionine + Precorrin 6Y <=> 2 S-Adenosyl-L-homocysteine + Precorrin 8X + CO2 (R05149, EC 2.1.1.132). Catalysed by precorrin-6B C5,15-methyltransferase / cobalt-precorrin-6B C5,C15-methyltransferase: Synpcc7942_1850.
9) Precorrin 8X <=> Hydrogenobyrinate (R05177, EC 5.4.99.61). Catalysed by precorrin-8X/cobalt-precorrin-8 methylmutase: Synpcc7942_1852.
10) Hydrogenobyrinate => Hydrogenobyrinate a,c diamide. Hydrogenobyrinate + 2 L-Glutamine + 2 ATP + 2 H2O <=> Hydrogenobyrinate a,c diamide + 2 Orthophosphate + 2 L-Glutamate + 2 ADP (R05224, EC 6.3.5.9). Catalysed by cobyrinic acid a,c-diamide synthase: Synpcc7942_1855.
11) Hydrogenobyrinate a,c diamide => Cob(II)yrinate a,c diamide. Hydrogenobyrinate a,c diamide + Cobalt ion + ATP + H2O <=> Cob(II)yrinate a,c diamide + Orthophosphate + ADP + H+ (R05227, EC 6.6.1.2). Catalysed by cobaltochelatase CobN: Synpcc7942_0097.

Riboflavin biosynthesis, plants and bacteria, GTP => riboflavin/FMN/FAD (module M00125, partly present):
1) GTP => 2,5-Diamino-6-(5-phospho-D-ribosylamino)pyrimidin-4(3H)-one. GTP + 4 H2O <=> Formate + 2,5-Diamino-6-(5-phospho-D-ribosylamino)pyrimidin-4(3H)-one + 2 Orthophosphate (R00425, EC 3.5.4.25). Catalysed by 3,4-dihydroxy 2-butanone 4-phosphate synthase / GTP cyclohydrolase II: Synpcc7942_1432.
2) 2,5-Diamino-6-(5-phospho-D-ribosylamino)pyrimidin-4(3H)-one => 5-Amino-6-(5'-phosphoribosylamino)uracil. 2,5-Diamino-6-(5-phospho-D-ribosylamino)pyrimidin-4(3H)-one + H2O <=> 5-Amino-6-(5'-phosphoribosylamino)uracil + Ammonia (R03459, EC 3.5.4.26). Catalysed by diaminohydroxyphosphoribosylaminopyrimidine deaminase / 5-amino-6-(5-phosphoribosylamino)uracil reductase: Synpcc7942_0203.
3) 5-Amino-6-(5'-phosphoribosylamino)uracil => 5-Amino-6-(5'-phospho-D-ribitylamino)uracil. 5-Amino-6-(5'-phospho-D-ribitylamino)uracil + NADP+ <=> 5-Amino-6-(5'-phosphoribosylamino)uracil + NADPH + H+ (R03458, EC 1.1.1.193). Catalysed by diaminohydroxyphosphoribosylaminopyrimidine deaminase / 5-amino-6-(5-phosphoribosylamino)uracil reductase: Synpcc7942_0203.
4) 5-Amino-6-(5'-phospho-D-ribitylamino)uracil => 5-Amino-6-(1-D-ribitylamino)uracil. Reaction R07280. No gene is listed for this step.
